Flavobacterium johnsonia johnsoniae UW101 SEED model (ModelSEED/ProjectNotebooks): Glutamine, Glutamate, Aspartate and Asparagine Biosynthesis
Organism: an organism or community that the file does not name
9 reactions and 15 genes.

reaction | equation | compartment | EC | gene rule | PMID
L-aspartate:L-glutamine amido-ligase (AMP-forming) | H2O + ATP + L-Aspartate + L-Glutamine -> PPi + AMP + L-Glutamate + L-Asparagine | cytosol | 6.3.5.4 | peg.2241 and peg.2242 | -
L-Glutamate:NADP+ oxidoreductase (transaminating) | NADP + 2 L-Glutamate <-> NADPH + 2-Oxoglutarate + L-Glutamine + H+ | cytosol | 1.4.1.13 | peg.2150 and peg.2151 | -
L-Glutamate:NAD+ oxidoreductase (deaminating) | H2O + NAD + L-Glutamate <-> NADH + NH3 + 2-Oxoglutarate + H+ | cytosol | 1.4.1.2 | peg.4304 | -
L-Aspartate:2-oxoglutarate aminotransferase | 2-Oxoglutarate + L-Aspartate <-> L-Glutamate + Oxaloacetate | cytosol | 2.6.1.1 | (peg.1741) or (peg.2260) or (peg.513) | -
L-Glutamate:ammonia ligase (ADP-forming) | ATP + NH3 + L-Glutamate -> ADP + Phosphate + L-Glutamine + H+ | cytosol | 6.3.1.2 | peg.2333 and peg.2334 | -
L-Glutamate:ferredoxin oxidoreductase (transaminating) | 2 L-Glutamate + 2 Oxidizedferredoxin <-> 2-Oxoglutarate + L-Glutamine + 2 H+ + 2 Reducedferredoxin | cytosol | 1.4.7.1 | peg.2398 | -
L-Glutamate racemase | L-Glutamate <-> D-Glutamate | cytosol | 5.1.1.3 | peg.1681 | -
L-Asparagine amidohydrolase | H2O + L-Asparagine -> NH3 + L-Aspartate | cytosol | 3.5.1.1 | (peg.1274) or (peg.2030) | -
L-Aspartate ammonia-lyase | L-Aspartate <-> NH3 + Fumarate | cytosol | 3.5.1.38 | peg.3379 | -

Genes: peg.2241, peg.2242, peg.1274, peg.2030, peg.2150, peg.2151, peg.2333, peg.2334, peg.1681, peg.4304, peg.3379, peg.1741, peg.2260, peg.513, peg.2398